Pseudomonas_aeruginosa_T6313_SEED_model (liaochen1988/Source_code_for_Pseudomonas_Metabolomics_Paper): Propanoate metabolism
Organism: Pseudomonas aeruginosa
14 reactions and 18 genes.
The model file names no subsystems; reactions are grouped by the subsystem or pathway that their identifiers have in BiGG, VMH, KEGG or MetaCyc, so a group may be only a fragment of its pathway.

1. 2S 3R 3 hydroxybutane 1 2 3 tricarboxylate pyruvate lyase succinate forming (rxn00289_c0), EC 4.1.3.30
   Methylisocitrate <=> Pyruvate + Succinate  (cytosol_0)
   Genes: fig|287.6629.peg.4961

2. Malonyl CoA pyruvate carboxytransferase (rxn00258_c0), EC 2.1.3.1
   Pyruvate + Malonyl-CoA <=> Acetyl-CoA + Oxaloacetate  (cytosol_0)
   Genes: fig|287.6629.peg.483

3. (S)-2-Methyl-3-oxopropanoyl-CoA:pyruvate carboxyltransferase (rxn00678_c0), EC 2.1.3.1
   Pyruvate + D-methylmalonyl-CoA <=> Oxaloacetate + Propionyl-CoA  (cytosol_0)
   Genes: fig|287.6629.peg.483

4. propanoyl CoA oxaloacetate C propanoyltransferase thioester hydrolysing 1 carboxyethyl forming (rxn00679_c0), EC 2.3.3.5, 4.1.3.31
   H2O + Oxaloacetate + Propionyl-CoA => CoA + H+ + 2-Methylcitrate  (cytosol_0)
   Genes: fig|287.6629.peg.4962

5. 2-Hydroxybutane-1,2,3-tricarboxylate hydro-lyase (rxn03060_c0), EC 4.2.1.79
   2-Methylcitrate <=> H2O + cis-2-Methylaconitate  (cytosol_0)
   Genes: fig|287.6629.peg.4965

6. (2S,3R)-3-Hydroxybutane-1,2,3-tricarboxylate hydro-lyase (rxn03061_c0), EC 4.2.1.99
   Methylisocitrate <=> H2O + cis-2-Methylaconitate  (cytosol_0)
   Genes: fig|287.6629.peg.3900 or fig|287.6629.peg.4138

7. propanoyl CoA phosphate propanoyltransferase (rxn00670_c0), EC 2.3.1.-, 2.3.1.222, 2.3.1.8
   Phosphate + Propionyl-CoA <=> CoA + Propionyl phosphate  (cytosol_0)
   Genes: fig|287.6629.peg.4896

8. ATP propanoate phosphotransferase (rxn00985_c0), EC 2.7.2.1, 2.7.2.15
   ATP + Propionate <=> ADP + Propionyl phosphate  (cytosol_0)
   Genes: fig|287.6629.peg.2382 or fig|287.6629.peg.4895

9. Propanoate:CoA ligase (ADP-forming) (rxn00669_c0), EC 6.2.1.13
   ATP + CoA + Propionate <=> ADP + Phosphate + Propionyl-CoA  (cytosol_0)
   Genes: unknown gene and (fig|287.6629.peg.1550 or fig|287.6629.peg.1551)

10. 3 oxopropanoate NADP oxidoreductase CoA malonylating (rxn00532_c0), EC 1.2.1.-, 1.2.1.18, 1.2.1.75
   NADP + CoA + 3-Oxopropanoate <=> NADPH + H+ + Malonyl-CoA  (cytosol_0)
   Genes: fig|287.6629.peg.2023

11. (S)-Methylmalonyl-CoA hydrolase (rxn01995_c0), EC 3.1.2.17
   H2O + D-methylmalonyl-CoA <=> CoA + H+ + Methylmalonate  (cytosol_0)
   Genes: fig|287.6629.peg.1371 or fig|287.6629.peg.2712 or fig|287.6629.peg.6513

12. Propane-1,3-diol:NAD+ 1-oxidoreductase (rxn01710_c0), EC 1.1.1.1, 1.1.1.202
   NADH + H+ + Propanal <=> NAD + Optal  (cytosol_0)
   Genes: fig|287.6629.peg.3338

13. 2-Hydroxybutyrate:NAD+ oxidoreductase (rxn00741_c0), EC 1.1.1.27
   NAD + 2-Hydroxybutyrate <=> NADH + H+ + 2-Oxobutyrate  (cytosol_0)
   Genes: fig|287.6629.peg.5723 or fig|287.6629.peg.3058

14. propanoyl CoA formate C propanoyltransferase (rxn04794_c0), EC 2.3.1.-, 2.3.1.54
   CoA + 2-Oxobutyrate => Propionyl-CoA + Formate  (cytosol_0)
   Genes: unknown gene

Genes: fig|287.6629.peg.483, fig|287.6629.peg.4962, fig|287.6629.peg.4961, fig|287.6629.peg.2023, fig|287.6629.peg.4896, fig|287.6629.peg.1550, fig|287.6629.peg.1551, fig|287.6629.peg.4965, fig|287.6629.peg.2382, fig|287.6629.peg.4895, fig|287.6629.peg.3900, fig|287.6629.peg.4138, fig|287.6629.peg.1371, fig|287.6629.peg.2712, fig|287.6629.peg.6513, fig|287.6629.peg.3338, fig|287.6629.peg.5723, fig|287.6629.peg.3058